Biosynthesis of unsaturated fatty acids in Escherichia coli O81 (strain ED1a)
Subsystem of Path2Models BMID000000141220, a genome-scale metabolic model of Escherichia coli O81 (strain ED1a). It holds 10 reactions and 14 genes.
The model assigns no subsystems; reactions are grouped by the KEGG pathway of their KEGG reaction, so a group may be only a fragment of its pathway. Arrows are two-way because the pipeline did not curate directions.

1. R07765, EC 1.3.1.93
   H(+) + NADH(2-) + (2E)-Octadecenoyl-[acp] <=> Octadecanoyl-[acyl-carrier protein] + NAD(+)  (intracellular)
   Genes: ECED1_1499
   KEGG R07765

2. R07764, EC 4.2.1.134
   H2O + (2E)-Octadecenoyl-[acp] <=> 3-Hydroxyoctadecanoyl-[acp]  (intracellular)
   Genes: ECED1_0186
   KEGG R07764

3. R07763, EC 1.1.1.100
   H(+) + 3-Oxostearoyl-[acp] + NADPH <=> 3-Hydroxyoctadecanoyl-[acp] + NADP(+)  (intracellular)
   Genes: ECED1_1236
   KEGG R07763

4. R07759, EC 1.1.1.-, 1.1.1.211, 1.1.1.330
   H(+) + 3-oxooctadecanoyl-CoA(4-) + NADPH <=> 3-hydroxyoctadecanoyl-CoA(4-) + NADP(+)  (intracellular)
   Genes: ECED1_1236
   KEGG R07759

5. R07762, EC 2.3.1.179, 2.3.1.199, 2.3.1.41
   CO(2) + 3-Oxostearoyl-[acp] + holo-[acyl-carrier protein] <=> carboxyacetyl-[acyl-carrier protein] + palmitoyl-[acyl-carrier protein]  (intracellular)
   Genes: ECED1_1238 or ECED1_2787
   KEGG R07762

6. R07951, EC 4.2.1.-
   H2O + (2E,6Z,9Z,12Z,15Z,18Z)-Tetracosahexa-2,6,9,12,15,18-enoyl-CoA <=> (6Z,9Z,12Z,15Z,18Z)-3-Hydroxytetracosapenta-6,9,12,15,18-enoyl-CoA  (intracellular)
   Genes: ECED1_2804 or ECED1_4548
   KEGG R07951

7. Palmitoyl-CoA hydrolase, EC 3.1.2.2, 3.1.2.22
   H2O + palmitoyl-CoA <=> H(+) + palmitate + CoA  (intracellular)
   Genes: ECED1_1407 or ECED1_0476 or ECED1_0521 or ECED1_2008 or MetaCyc_GJCU_713_MONOMER or MetaCyc_GJCU_1431_MONOMER or MetaCyc_GJCU_2762_MONOMER
   KEGG R01274

8. Stearoyl-CoA hydrolase, EC 3.1.2.2, 3.1.2.20
   H2O + stearoyl-CoA(4-) <=> H(+) + CoA + stearate  (intracellular)
   Genes: ECED1_0476 or ECED1_0521
   KEGG R08174

9. Oleoyl-CoA hydrolase, EC 3.1.2.-, 3.1.2.2, 3.1.2.20
   H2O + oleoyl-CoA(4-) <=> H(+) + CoA + oleate  (intracellular)
   Genes: ECED1_0476 or ECED1_0521
   KEGG R08176

10. R07935, EC 4.2.1.-, 4.2.1.74
   H2O + (2E,6Z,9Z,12Z,15Z,18Z,21Z)-Tetracosahepta-2,6,9,12,15,18,21-enoyl- CoA <=> (6Z,9Z,12Z,15Z,18Z,21Z)-3-Hydroxytetracosahexa-6,9,12,15,18,21- enoyl-CoA  (intracellular)
   Genes: ECED1_2804 or ECED1_4548
   KEGG R07935

Genes: ECED1_1499, ECED1_0186, ECED1_1238, ECED1_2787, ECED1_1236, ECED1_2804, ECED1_4548, ECED1_1407, ECED1_0476, ECED1_0521, ECED1_2008, MetaCyc_GJCU_713_MONOMER, MetaCyc_GJCU_1431_MONOMER, MetaCyc_GJCU_2762_MONOMER